One subsystem of Fischerella-sp-NIES-3754 (paromita98/RECONSTRUCTION-OF-GENOME-SCALE-METABOLIC-MODEL), a genome-scale metabolic model of an organism or community that the file does not name: 8 reactions.

1. 3alpha-Hydroxy-5beta-cholanate:NAD+ oxidoreductase, EC 1.1.1.52
   NAD + Lithocholate <-> H+ + NADH + 3-Oxo-5beta-cholanate  (cytosol)
   KEGG R04139; MetaNetX MNXR108682

2. 3beta-hydroxycholanate 3-dehydrogenase (NAD+) forming isoLCA, EC 1.1.1.391
   NAD + Isolithocholate <-> H+ + NADH + 3-Oxo-5beta-cholanate  (cytosol)

3. 3,7,12-trioxo-5beta-cholanate dehydrogenase, EC 1.1.1.52
   NAD + Cholate <-> H+ + NADH + (5beta,7alpha,12alpha)-7,12-dihydroxy-3-oxocholan-24-oate  (cytosol)

4. 3beta-hydroxysteroid dehydrogenase, EC 1.1.1.391
   H+ + NADH + (5beta,7alpha,12alpha)-7,12-dihydroxy-3-oxocholan-24-oate <-> NAD + (3beta,5beta,7alpha,12alpha)-3,7,12-trihydroxycholan-24-oate  (cytosol)

5. 3beta-hydroxycholanate 3-dehydrogenase (NAD+) forming isoDCA, EC 1.1.1.391
   NAD + 3beta,12alpha-dihydroxy-5beta-cholan-24-oate <-> H+ + NADH + (5beta,12alpha)-12-hydroxy-3-oxocholan-24-oate  (cytosol)

6. 3alpha-hydroxycholanate dehydrogenase (NAD+) utilizing DCA, EC 1.1.1.52
   NAD + Deoxycholate <-> H+ + NADH + (5beta,12alpha)-12-hydroxy-3-oxocholan-24-oate  (cytosol)

7. 3-alpha hydroxysteroid dehydrogenase, NAD+ dependent, EC 1.1.1.52
   NAD [cytosol] + Cholate [extracellular space] <-> H+ [cytosol] + NADH [cytosol] + (5beta,7alpha,12alpha)-7,12-dihydroxy-3-oxocholan-24-oate [extracellular space]

8. 3-beta hydroxysteroid dehydrogenase, NAD+ dependent, EC 1.1.1.391
   H+ [cytosol] + NADH [cytosol] + (5beta,7alpha,12alpha)-7,12-dihydroxy-3-oxocholan-24-oate [extracellular space] <-> NAD [cytosol] + (3beta,5beta,7alpha,12alpha)-3,7,12-trihydroxycholan-24-oate [extracellular space]

Subsystem: iso-bile acids biosynthesis I